Phenylalanine metabolism in Helicobacter pylori SouthAfrica20
Subsystem of 1352356.3 (emmamglass/Bacterial_Pathogens_GENRE_Database), a genome-scale metabolic model of Helicobacter pylori SouthAfrica20. It holds 7 reactions and 8 genes.
The model file names no subsystems; reactions are grouped by the subsystem or pathway that their identifiers have in BiGG, VMH, KEGG or MetaCyc, so a group may be only a fragment of its pathway.
Gene identifiers with a prefix, such as hpys:HPSA20_0997, appear to be sequence matches in KEGG and can belong to other species.

- D-Phenylalanine + H2O + A <-> Phenylpyruvate + NH3 + AH2 in the cytosol. D-phenylalanine:(acceptor) oxidoreductase (deaminating) (EC 1.4.99.1), encoded by hpys:HPSA20_0997.
- L-Glutamate + Phenylpyruvate <-> 2-Oxoglutarate + L-Phenylalanine in the cytosol. Phenylalanine Transaminase (EC 2.6.1.1, 2.6.1.5, 2.6.1.57), encoded by hes:HPSA_03195 or hpys:HPSA20_0701.
- 2-Phenylacetamide + H2O + H+ <-> PACT + NH3 in the cytosol. 2-phenylacetamide amidohydrolase (EC 3.5.1.4), encoded by vei:Veis_0353 or hpys:HPSA20_0327.
- ATP + CoA + PACT -> Phenylacetyl-CoA + PPi + AMP + 2 H+ in the cytosol. Phenylacetate-Coa Ligase (EC 6.2.1.30), encoded by dwd:DSCW_47150.
- 2-Hydroxy-6-ketononatrienedioate + H2O -> Oxopent-4-enoate + H+ + Fumarate in the cytosol. 2-hydroxy-6-ketononotrienedioate hydrolase (EC 3.7.1.-, 3.7.1.14), encoded by crx:CRECT_1183.
- Oxopent-4-enoate + H2O <-> 4-Hydroxy-2-oxovalerate in the cytosol. 2-oxopent-4-enoate hydratase (EC 4.2.1.80), encoded by ebw:BWG_0239.
- 2-Hydroxy-6-oxonona-2,4-diene-1,9-dioate + H2O -> Succinate + H+ + Oxopent-4-enoate in the cytosol. 2-Hydroxy-6-Oxonona-2,4-Diene-1,9-Dioate Succinylhydrolase (EC 3.7.1.-, 3.7.1.14), encoded by crx:CRECT_1183.

Genes: hpys:HPSA20_0997, vei:Veis_0353, hpys:HPSA20_0327, hes:HPSA_03195, hpys:HPSA20_0701, crx:CRECT_1183, ebw:BWG_0239, dwd:DSCW_47150